One subsystem of 1348662.3 (emmamglass/Bacterial_Pathogens_GENRE_Database), a genome-scale metabolic model of Corynebacterium argentoratense DSM 44202: 14 reactions and 17 genes.
The model file names no subsystems; reactions are grouped by the subsystem or pathway that their identifiers have in BiGG, VMH, KEGG or MetaCyc, so a group may be only a fragment of its pathway.
Identifiers like caz:CARG_04845 are KEGG genes, often of other species, which seem to stand in for this genome's matching genes.

reaction | equation | compartment | EC | gene rule | PMID
Phosphoribosyladenosine Triphosphate:Pyrophosphate Phosphoribosyltransferase | PRPP + ATP -> Phosphoribosyl-ATP + PPi + H+ | cytosol | 2.4.2.17 | caz:CARG_04845 | -
Phosphoribosyl-Atp Pyrophosphatase | H2O + Phosphoribosyl-ATP -> Phosphoribosyl-AMP + PPi + 2 H+ | cytosol | 3.6.1.31 | caz:CARG_04850 | -
1-(5-phospho-D-ribosyl)-AMP 1,6-hydrolase | H2O + Phosphoribosyl-AMP <-> phosphoribosylformiminoaicar-phosphate | cytosol | 3.5.4.19 | caz:CARG_06235 | -
1-(5-Phosphoribosyl)-5-[(5-Phosphoribosylamino)Methylideneamino]Imidazole-4-Carboxamide Ketol-Isomerase | phosphoribosylformiminoaicar-phosphate <-> phosphoribulosylformimino-AICAR-phosphate | cytosol | 5.3.1.16 | asoc:CB4_00739 | -
GLUTAMIDOTRANS-RXN | phosphoribulosylformimino-AICAR-phosphate + L-Glutamine -> D-erythro-imidazol-glycerol-phosphate + L-Glutamate + H+ + AICAR | cytosol | 2.4.2.-, 4.1.3.-, 4.3.2.10 | caz:CARG_06250 or caz:CARG_06240 | -
5-Amino-2-oxopentanoate:2-oxoglutarate aminotransferase | imidazole acetol-phosphate + L-Glutamate <-> L-histidinol-phosphate + 2-Oxoglutarate | cytosol | 2.6.1.9 | caz:CARG_06265 or caz:CARG_00400 or caz:CARG_06970 | -
HISTIDPHOS-RXN | H2O + L-histidinol-phosphate -> Phosphate + L-Histidinol | cytosol | 3.1.3.15 | ckp:ckrop_1443 or caz:CARG_02125 | -
Histidinol dehydrogenase | L-Histidinol + NAD <-> NADH + H+ + L-Histidinal | cytosol | 1.1.1.23 | caz:CARG_06270 | -
Histidinal dehydrogenase | L-Histidinal + H2O + NAD <-> L-Histidine + NADH + 2 H+ | cytosol | 1.1.1.23 | caz:CARG_06270 | -
L-Histidine Ammonia-Lyase (Urocanate-Forming) | L-Histidine -> Urocanate + NH3 | cytosol | 4.3.1.3 | caz:CARG_03150 | -
4,5-Dihydro-4-oxo-5-imidazolepropanoate hydro-lyase | 4-Imidazolone-5-propanoate <-> H2O + Urocanate | cytosol | 4.2.1.49 | caz:CARG_03135 | -
N-Formimino-L-glutamate formiminohydrolase | Formamide + L-Glutamate -> N-Formimino-L-glutamate + H2O | cytosol | 3.5.3.8 | caz:CARG_03125 | -
D-erythro-1-(Imidazol-4-yl)glycerol 3-phosphate hydro-lyase | D-erythro-imidazol-glycerol-phosphate -> H2O + imidazole acetol-phosphate | cytosol | 4.2.1.19 | caz:CARG_06260 | -
4-imidazolone-5-propanoate amidohydrolase | 4-Imidazolone-5-propanoate + H2O -> N-Formimino-L-glutamate | cytosol | 3.5.2.7 | caz:CARG_03145 | -

Genes: caz:CARG_04845, caz:CARG_04850, caz:CARG_06270, caz:CARG_03150, caz:CARG_03145, caz:CARG_06250, caz:CARG_06240, caz:CARG_06235, caz:CARG_03135, caz:CARG_06265, caz:CARG_00400, caz:CARG_06970, caz:CARG_03125, ckp:ckrop_1443, caz:CARG_02125, caz:CARG_06260, asoc:CB4_00739

Subsystem: Histidine metabolism